Styrene degradation - Staphylococcus aureus subsp. aureus ED98
KEGG pathway sad00643
Organism: Staphylococcus aureus subsp. aureus ED98 (Prokaryotes > Bacteria > Bacilli > Staphylococcus)
Projected from a reference pathway through KEGG orthologs, so not all of it need apply to this organism.
Class: Metabolism > Xenobiotics biodegradation and metabolism

[Reactions]
- Lactoyl-CoA => (S)-Lactate. Lactoyl-CoA + Acetate <=> (S)-Lactate + Acetyl-CoA (R05508, EC 2.8.3.1). Catalysed by propionate CoA-transferase: SAAV_0200.
- 3-Vinylcatechol => 2-Hydroxy-6-oxoocta-2,4,7-trienoate. 3-Vinylcatechol + Oxygen <=> 2-Hydroxy-6-oxoocta-2,4,7-trienoate (R05404, EC 1.13.11.2). Catalysed by catechol 2,3-dioxygenase: SAAV_1166, SAAV_2587.
